guanosine nucleotides degradation III in an organism or community that the file does not name
Subsystem of bin_006 (David-Lee86/min-com-choc), a genome-scale metabolic model of an organism or community that the file does not name. It holds 4 reactions and 7 genes.

reaction | equation | compartment | EC | gene rule | PMID
RXN-7609: 5'-nucleotidase | GMP + H2O => guanosine + phosphate | cytosol | - | (bin_006_contig64_232989_233564_+) or (bin_006_contig44_109465_110226_+) or (bin_006_contig33_164688_165440_-) | -
RXN0-5199: guanosine:orthophosphate ribosyltransferase | guanosine + phosphate <=> guanine + α-D-ribose-1-phosphate | cytosol | - | (bin_006_contig26_728_1003_+) or (bin_006_contig33_17433_17717_+) or (bin_006_contig49_61043_61798_+) or (bin_006_contig26_374_622_+) | -
GUANINE-DEAMINASE-RXN: Guanine aminohydrolase | H+ + H2O + guanine => ammonium + xanthine | cytosol | - | - | -
RXN0-901: xanthine:NAD+ oxidoreductase | xanthine + NAD+ + H2O <=> urate + NADH + H+ | cytosol | - | - | -